Inositol phosphate metabolism in Alcanivorax dieselolei (strain DSM 16502 / CGMCC 1.3690 / B-5)
Subsystem of Path2Models BMID000000142444, a genome-scale metabolic model of Alcanivorax dieselolei (strain DSM 16502 / CGMCC 1.3690 / B-5). It holds 7 reactions and 4 genes.
The model assigns no subsystems; reactions are grouped by the KEGG pathway of their KEGG reaction, so a group may be only a fragment of its pathway. Arrows are two-way because the pipeline did not curate directions.

- glycerone phosphate <=> D-glyceraldehyde 3-phosphate in the intracellular. D-glyceraldehyde-3-phosphate aldose-ketose-isomerase (EC 5.3.1.1), encoded by B5T_03862.
- H2O + 1D-myo-inositol 3-phosphate(2-) <=> myo-inositol + phosphate in the intracellular. 1D-myo-Inositol 3-phosphate phosphohydrolase (EC 3.1.3.25), encoded by B5T_03667.
- H2O + 1D-myo-inositol 4-phosphate(2-) <=> myo-inositol + phosphate in the intracellular. 1D-myo-Inositol 4-phosphate phosphohydrolase (EC 3.1.3.25), encoded by B5T_03667.
- H2O + 1D-myo-inositol 1-phosphate(2-) <=> myo-inositol + phosphate in the intracellular. 1D-myo-Inositol 1-phosphate phosphohydrolase (EC 3.1.3.25), encoded by B5T_03667.
- H2O + 1D-myo-inositol hexakisphosphate <=> 1D-myo-inositol 1,2,4,5,6-pentakisphosphate(10-) + phosphate in the intracellular. myo-Inositol-hexakisphosphate 3-phosphohydrolase (EC 3.1.3.62, 3.1.3.8), encoded by B5T_04065.
- CoA + 3-oxopropanoate + NAD(+) <=> NADH(2-) + CO(2) + acetyl-CoA(4-) in the intracellular. 3-Oxopropanoate:NAD+ oxidoreductase (decarboxylating, CoA-acetylating) (EC 1.2.1.-, 1.2.1.18, 1.2.1.27), encoded by B5T_04300.
- CO(2) + acetyl-CoA(4-) + NADPH <=> CoA + 3-oxopropanoate + NADP(+) in the intracellular. 3-Oxopropanoate:NADP+ oxidoreductase (decarboxylating, CoA-acetylating) (EC 1.2.1.-, 1.2.1.18), encoded by B5T_04300.

Genes: B5T_03862, B5T_04300, B5T_03667, B5T_04065